Microbial metabolism in diverse environments - Paraconexibacter antarcticus (part 1 of 2)
KEGG pathway parn01120
Organism: Paraconexibacter antarcticus (Prokaryotes > Bacteria > Actinomycetota > Paraconexibacter)
The steps and any description are KEGG's general ones. This genome's genes are matched to them by orthology.
Class: Pathway map

Pentose phosphate pathway (Pentose phosphate cycle) (module M00004, complete in this genome):
1) beta-D-Glucose 6-phosphate <=> D-Glucono-1,5-lactone 6-phosphate. beta-D-Glucose 6-phosphate + NADP+ <=> D-Glucono-1,5-lactone 6-phosphate + NADPH + H+ (R02736, EC 1.1.1.363, 1.1.1.49). Catalysed by glucose-6-phosphate 1-dehydrogenase: zwf (NBH00_09530). Alternatively: beta-D-Glucose 6-phosphate + NAD+ <=> D-Glucono-1,5-lactone 6-phosphate + NADH + H+ (R10907, EC 1.1.1.363). Catalysed by glucose-6-phosphate 1-dehydrogenase: zwf.
2) D-Glucono-1,5-lactone 6-phosphate <=> 6-Phospho-D-gluconate. D-Glucono-1,5-lactone 6-phosphate + H2O <=> 6-Phospho-D-gluconate (R02035, EC 3.1.1.31). Catalysed by 6-phosphogluconolactonase: pgl (NBH00_09450).
3) 6-Phospho-D-gluconate <=> D-Ribulose 5-phosphate. 6-Phospho-D-gluconate + NADP+ <=> D-Ribulose 5-phosphate + CO2 + NADPH + H+ (R01528, EC 1.1.1.44). Catalysed by 6-phosphogluconate dehydrogenase: gnd (NBH00_09535). Alternatively: 6-Phospho-D-gluconate + NAD+ <=> D-Ribulose 5-phosphate + CO2 + NADH + H+ (R10221, EC 1.1.1.343). Catalysed by 6-phosphogluconate dehydrogenase: gnd.
4) D-Ribulose 5-phosphate <=> D-Xylulose 5-phosphate (R01529, EC 5.1.3.1). Catalysed by ribulose-phosphate 3-epimerase: rpe (NBH00_17400).
5) From the product of step 3: D-Ribulose 5-phosphate <=> D-Ribose 5-phosphate. D-Ribose 5-phosphate <=> D-Ribulose 5-phosphate (R01056, EC 5.3.1.6). Catalysed by ribose 5-phosphate isomerase B: rpiB (NBH00_06325), NBH00_09550, NBH00_15080.
6) D-Ribose 5-phosphate + D-Xylulose 5-phosphate <=> Sedoheptulose 7-phosphate + D-Glyceraldehyde 3-phosphate. Sedoheptulose 7-phosphate + D-Glyceraldehyde 3-phosphate <=> D-Ribose 5-phosphate + D-Xylulose 5-phosphate (R01641, EC 2.2.1.1). Catalysed by transketolase: tkt (NBH00_00635).
7) Sedoheptulose 7-phosphate + D-Glyceraldehyde 3-phosphate <=> D-Erythrose 4-phosphate + D-Fructose 6-phosphate (R08575, EC 2.2.1.2). Catalysed by transaldolase: tal (NBH00_09545).
8) D-Erythrose 4-phosphate + D-Xylulose 5-phosphate <=> D-Fructose 6-phosphate + D-Glyceraldehyde 3-phosphate. D-Fructose 6-phosphate + D-Glyceraldehyde 3-phosphate <=> D-Erythrose 4-phosphate + D-Xylulose 5-phosphate (R01067, EC 2.2.1.1). Catalysed by transketolase: tkt.
9) D-Fructose 6-phosphate <=> alpha-D-Glucose 6-phosphate. alpha-D-Glucose 6-phosphate <=> D-Fructose 6-phosphate (R13199, EC 5.3.1.9). Catalysed by glucose-6-phosphate isomerase: NBH00_09540; glucose/mannose-6-phosphate isomerase: NBH00_06440.
10) alpha-D-Glucose 6-phosphate <=> beta-D-Glucose 6-phosphate (R02739, EC 5.3.1.9). Catalysed by glucose-6-phosphate isomerase: NBH00_09540; glucose/mannose-6-phosphate isomerase: NBH00_06440.

Assimilatory nitrate reduction, nitrate => ammonia (module M00531, complete in this genome):
1) Nitrate <=> Nitrite. Nitrite + H2O + 2 Oxidized ferredoxin <=> Nitrate + 2 Reduced ferredoxin (R00791, EC 1.7.7.2). Catalysed by ferredoxin-nitrate reductase: NBH00_03565. Alternatively: Nitrite + Acceptor + H2O <=> Nitrate + Reduced acceptor (R00798, EC 1.7.99.-). Catalysed by nitrate reductase gamma subunit: narI (NBH00_12050).
2) Nitrite <=> Ammonia. Ammonia + 2 H2O + 6 Oxidized ferredoxin <=> Nitrite + 6 Reduced ferredoxin + 6 H+ (R00790, EC 1.7.7.1). Catalysed by ferredoxin-nitrite reductase: NBH00_01970. Alternatively: Ammonia + 3 NAD+ + 2 H2O <=> Nitrite + 3 NADH + 3 H+ (R00787, EC 1.7.1.4). Catalysed by nitrite reductase [NAD(P)H] small subunit: NBH00_03560; nitrite reductase [NAD(P)H] large subunit: nirB (NBH00_03555). Alternatively: Ammonia + 3 NADP+ + 2 H2O <=> Nitrite + 3 NADPH + 3 H+ (R00789, EC 1.7.1.4). Catalysed by nitrite reductase [NAD(P)H] small subunit: NBH00_03560; nitrite reductase [NAD(P)H] large subunit: nirB.

Reductive pentose phosphate cycle (Calvin cycle) (module M00165, partly present):
1) CO2 + D-Ribulose 1,5-bisphosphate <=> 3-Phospho-D-glycerate. Reaction R00024. No gene is listed for this step.
2) 3-Phospho-D-glycerate <=> 3-Phospho-D-glyceroyl phosphate. ATP + 3-Phospho-D-glycerate <=> ADP + 3-Phospho-D-glyceroyl phosphate (R01512, EC 2.7.2.3). Catalysed by phosphoglycerate kinase: NBH00_07125.
3) 3-Phospho-D-glyceroyl phosphate <=> D-Glyceraldehyde 3-phosphate. D-Glyceraldehyde 3-phosphate + Orthophosphate + NAD+ <=> 3-Phospho-D-glyceroyl phosphate + NADH + H+ (R01061, EC 1.2.1.12). Catalysed by glyceraldehyde 3-phosphate dehydrogenase (phosphorylating): gap (NBH00_07120).
4) D-Glyceraldehyde 3-phosphate <=> Glycerone phosphate (R01015, EC 5.3.1.1). Catalysed by triosephosphate isomerase (TIM): tpiA (NBH00_07130).
5) D-Glyceraldehyde 3-phosphate + Glycerone phosphate <=> D-Fructose 1,6-bisphosphate. D-Fructose 1,6-bisphosphate <=> Glycerone phosphate + D-Glyceraldehyde 3-phosphate (R01068, EC 4.1.2.13). Catalysed by fructose-bisphosphate aldolase, class I: NBH00_18925.
6) D-Fructose 1,6-bisphosphate <=> D-Fructose 6-phosphate. D-Fructose 1,6-bisphosphate + H2O <=> D-Fructose 6-phosphate + Orthophosphate (R00762, EC 3.1.3.11). Catalysed by fructose-1,6-bisphosphatase II: glpX (NBH00_09590).
7) D-Fructose 6-phosphate + D-Glyceraldehyde 3-phosphate <=> D-Erythrose 4-phosphate + D-Xylulose 5-phosphate. Reaction R01067 (tkt), as in step 8 of module M00004.
8) D-Erythrose 4-phosphate + Glycerone phosphate <=> Sedoheptulose 1,7-bisphosphate. Sedoheptulose 1,7-bisphosphate <=> Glycerone phosphate + D-Erythrose 4-phosphate (R01829, EC 4.1.2.13). Catalysed by fructose-bisphosphate aldolase, class I: NBH00_18925.
9) From the product of step 7: D-Erythrose 4-phosphate + D-Fructose 6-phosphate <=> Sedoheptulose 7-phosphate + D-Glyceraldehyde 3-phosphate. Reaction R08575 (tal), as in step 7 of module M00004.
10) From the product of step 8: Sedoheptulose 1,7-bisphosphate <=> Sedoheptulose 7-phosphate. Reaction R01845. No gene is listed for this step.
11) Sedoheptulose 7-phosphate + D-Glyceraldehyde 3-phosphate <=> D-Ribose 5-phosphate + D-Xylulose 5-phosphate. Reaction R01641 (tkt), as in step 6 of module M00004.
12) D-Ribose 5-phosphate <=> D-Ribulose 5-phosphate. Reaction R01056 (rpiB, NBH00_09550, NBH00_15080), as in step 5 of module M00004.
13) From the product of step 11: D-Xylulose 5-phosphate <=> D-Ribulose 5-phosphate. Reaction R01529 (rpe), as in step 4 of module M00004.
14) D-Ribulose 5-phosphate <=> D-Ribulose 1,5-bisphosphate. Reaction R01523. No gene is listed for this step.

Reductive citrate cycle (Arnon-Buchanan cycle) (module M00173, partly present):
1) Acetyl-CoA <=> Pyruvate. 2 Reduced ferredoxin + Acetyl-CoA + CO2 + 2 H+ <=> 2 Oxidized ferredoxin + Pyruvate + CoA (R01196, EC 1.2.7.11). Catalysed by 2-oxoglutarate/2-oxoacid ferredoxin oxidoreductase subunit alpha: NBH00_05870; 2-oxoglutarate/2-oxoacid ferredoxin oxidoreductase subunit beta: NBH00_05865.
2) Pyruvate <=> Phosphoenolpyruvate. ATP + Pyruvate + Orthophosphate <=> AMP + Phosphoenolpyruvate + Diphosphate (R00206, EC 2.7.9.1). Catalysed by pyruvate, orthophosphate dikinase: NBH00_13345, ppdK (NBH00_14600), NBH00_20660.
3) Phosphoenolpyruvate <=> Oxaloacetate. Reaction R00345. No gene is listed for this step.
4) Oxaloacetate <=> (S)-Malate. (S)-Malate + NAD+ <=> Oxaloacetate + NADH + H+ (R00342, EC 1.1.1.37). Catalysed by malate dehydrogenase: NBH00_19250, NBH00_19265.
5) (S)-Malate <=> Fumarate. (S)-Malate <=> Fumarate + H2O (R01082, EC 4.2.1.2). Catalysed by fumarate hydratase, class II: NBH00_24415.
6) Fumarate <=> Succinate. Quinone + Succinate <=> Hydroquinone + Fumarate (R02164, EC 1.3.5.1). Catalysed by succinate dehydrogenase flavoprotein subunit: NBH00_19300; succinate dehydrogenase iron-sulfur subunit: NBH00_19305; succinate dehydrogenase cytochrome b subunit: NBH00_19310.
7) Succinate <=> Succinyl-CoA. ATP + Succinate + CoA <=> ADP + Orthophosphate + Succinyl-CoA (R00405, EC 6.2.1.5). Catalysed by succinyl-CoA synthetase alpha subunit: sucD (NBH00_01905), NBH00_07185; succinyl-CoA synthetase beta subunit: sucC (NBH00_01910), NBH00_07190.
8) Succinyl-CoA <=> 2-Oxoglutarate. 2 Reduced ferredoxin + Succinyl-CoA + CO2 + 2 H+ <=> 2 Oxidized ferredoxin + 2-Oxoglutarate + CoA (R01197, EC 1.2.7.11, 1.2.7.3). Catalysed by 2-oxoglutarate/2-oxoacid ferredoxin oxidoreductase subunit alpha: NBH00_05870; 2-oxoglutarate/2-oxoacid ferredoxin oxidoreductase subunit beta: NBH00_05865.
9) 2-Oxoglutarate <=> Isocitrate. Isocitrate + NADP+ <=> 2-Oxoglutarate + CO2 + NADPH + H+ (R00267, EC 1.1.1.42). Catalysed by isocitrate dehydrogenase: NBH00_19270.
10) Isocitrate <=> cis-Aconitate. Isocitrate <=> cis-Aconitate + H2O (R01900, EC 4.2.1.3). Catalysed by aconitate hydratase: acnA (NBH00_23310).
11) cis-Aconitate <=> Citrate. Citrate <=> cis-Aconitate + H2O (R01325, EC 4.2.1.3). Catalysed by aconitate hydratase: acnA.
12) Citrate <=> (3S)-Citryl-CoA. Reaction R01322. No gene is listed for this step.
13) (3S)-Citryl-CoA <=> Oxaloacetate + Acetyl-CoA. Reaction R00354. No gene is listed for this step.

Formaldehyde assimilation, serine pathway (module M00346, partly present):
1) Glycine <=> L-Serine. 5,10-Methylenetetrahydrofolate + Glycine + H2O <=> Tetrahydrofolate + L-Serine (R00945, EC 2.1.2.1). Catalysed by glycine hydroxymethyltransferase: NBH00_06330.
2) L-Serine <=> Hydroxypyruvate. L-Serine + Glyoxylate <=> Hydroxypyruvate + Glycine (R00588, EC 2.6.1.45). Catalysed by alanine-glyoxylate transaminase / serine-glyoxylate transaminase / serine-pyruvate transaminase: NBH00_23050.
3) Hydroxypyruvate <=> D-Glycerate. D-Glycerate + NAD+ <=> Hydroxypyruvate + NADH + H+ (R01388, EC 1.1.1.26). Catalysed by glyoxylate reductase: NBH00_18840.
4) D-Glycerate <=> 2-Phospho-D-glycerate. D-Glycerate + ATP <=> 2-Phospho-D-glycerate + ADP (R08572, EC 2.7.1.165). Catalysed by glycerate 2-kinase: NBH00_01625.
5) 2-Phospho-D-glycerate <=> Phosphoenolpyruvate. 2-Phospho-D-glycerate <=> Phosphoenolpyruvate + H2O (R00658, EC 4.2.1.11). Catalysed by enolase 1/2/3: eno (NBH00_18960).
6) Phosphoenolpyruvate <=> Oxaloacetate. Reaction R00345. No gene is listed for this step.
7) Oxaloacetate <=> (S)-Malate. Reaction R00342 (NBH00_19250, NBH00_19265), as in step 4 of module M00173.
8) (S)-Malate <=> L-Malyl-CoA. Reaction R01256. No gene is listed for this step.
9) L-Malyl-CoA <=> Glyoxylate. L-Malyl-CoA <=> Acetyl-CoA + Glyoxylate (R00473, EC 4.1.3.24). Catalysed by malyl-CoA/(S)-citramalyl-CoA lyase: NBH00_07200.
10) Glyoxylate <=> Glycine. Reaction R00588 (NBH00_23050), as in step 2 of module M00346.

F420 biosynthesis, archaea (module M00378, partly present):
1) 5-Amino-6-(1-D-ribitylamino)uracil <=> 5-Amino-5-(4-hydroxybenzyl)-6-(D-ribitylimino)-5,6-dihydrouracil. 5-Amino-6-(1-D-ribitylamino)uracil + L-Tyrosine + S-Adenosyl-L-methionine <=> 5-Amino-5-(4-hydroxybenzyl)-6-(D-ribitylimino)-5,6-dihydrouracil + Iminoglycine + L-Methionine + 5'-Deoxyadenosine (R12161, EC 2.5.1.147). Catalysed by FO synthase: cofH (NBH00_07350).
2) 5-Amino-5-(4-hydroxybenzyl)-6-(D-ribitylimino)-5,6-dihydrouracil <=> 7,8-Didemethyl-8-hydroxy-5-deazariboflavin. 5-Amino-5-(4-hydroxybenzyl)-6-(D-ribitylimino)-5,6-dihydrouracil + S-Adenosyl-L-methionine <=> 7,8-Didemethyl-8-hydroxy-5-deazariboflavin + Ammonia + L-Methionine + 5'-Deoxyadenosine (R12162, EC 4.3.1.32). Catalysed by FO synthase: cofH.
3) New starting compound: (2S)-2-Phospholactate <=> (2S)-Lactyl-2-diphospho-5'-guanosine. (2S)-2-Phospholactate + GTP <=> (2S)-Lactyl-2-diphospho-5'-guanosine + Diphosphate (R09397, EC 2.7.7.68). Catalysed by 2-phospho-L-lactate/phosphoenolpyruvate guanylyltransferase: cofC (NBH00_07365).
4) (2S)-Lactyl-2-diphospho-5'-guanosine + 7,8-Didemethyl-8-hydroxy-5-deazariboflavin <=> Coenzyme F420-0. 7,8-Didemethyl-8-hydroxy-5-deazariboflavin + (2S)-Lactyl-2-diphospho-5'-guanosine <=> Coenzyme F420-0 + GMP (R09398, EC 2.7.8.28). Catalysed by LPPG:FO 2-phospho-L-lactate transferase: cofD (NBH00_07370).
5) Coenzyme F420-0 <=> Coenzyme F420-1. Coenzyme F420-0 + GTP + L-Glutamate <=> Coenzyme F420-1 + GDP + Orthophosphate (R09399, EC 6.3.2.31). Catalysed by coenzyme F420-0:L-glutamate ligase / coenzyme F420-1:gamma-L-glutamate ligase: cofE (NBH00_07360).
6) Coenzyme F420-1 <=> Coenzyme F420. Coenzyme F420-1 + GTP + L-Glutamate <=> Coenzyme F420 + GDP + Orthophosphate (R09400, EC 6.3.2.34). Catalysed by coenzyme F420-0:L-glutamate ligase / coenzyme F420-1:gamma-L-glutamate ligase: cofE.

Trans-cinnamate degradation, trans-cinnamate => acetyl-CoA (module M00545, partly present):
1) trans-Cinnamate <=> cis-3-(3-Carboxyethenyl)-3,5-cyclohexadiene-1,2-diol. trans-Cinnamate + Oxygen + NADH + H+ <=> cis-3-(3-Carboxyethenyl)-3,5-cyclohexadiene-1,2-diol + NAD+ (R06783, EC 1.14.12.19). Catalysed by 3-phenylpropionate/trans-cinnamate dioxygenase ferredoxin reductase component: NBH00_07745, NBH00_09215, NBH00_10770; 3-phenylpropionate/trans-cinnamate dioxygenase ferredoxin component: NBH00_09285.
2) cis-3-(3-Carboxyethenyl)-3,5-cyclohexadiene-1,2-diol <=> trans-2,3-Dihydroxycinnamate. Reaction R06785. No gene is listed for this step.
3) From the substrate of step 1: trans-Cinnamate => trans-3-Hydroxycinnamate. Reaction R06781. No gene is listed for this step.
4) trans-3-Hydroxycinnamate <=> trans-2,3-Dihydroxycinnamate. Reaction R06787. No gene is listed for this step.
5) trans-2,3-Dihydroxycinnamate <=> 2-Hydroxy-6-ketononatrienedioate. Reaction R06788. No gene is listed for this step.
6) 2-Hydroxy-6-ketononatrienedioate <=> 2-Hydroxy-2,4-pentadienoate. 2-Hydroxy-6-ketononatrienedioate + H2O <=> 2-Hydroxy-2,4-pentadienoate + Fumarate (R06789, EC 3.7.1.14). Catalysed by 2-hydroxy-6-oxonona-2,4-dienedioate hydrolase: NBH00_20055.
7) 2-Hydroxy-2,4-pentadienoate <=> 4-Hydroxy-2-oxopentanoate. 2-Hydroxy-2,4-pentadienoate + H2O <=> 4-Hydroxy-2-oxopentanoate (R02601, EC 4.2.1.80). Catalysed by 2-oxopent-4-enoate/cis-2-oxohex-4-enoate hydratase: NBH00_20090.
8) 4-Hydroxy-2-oxopentanoate <=> Acetaldehyde. Acetaldehyde + Pyruvate <=> 4-Hydroxy-2-oxopentanoate (R00750, EC 4.1.3.39). Catalysed by 4-hydroxy 2-oxovalerate aldolase: dmpG (NBH00_20100).
9) Acetaldehyde <=> Acetyl-CoA. Acetaldehyde + CoA + NAD+ <=> Acetyl-CoA + NADH + H+ (R00228, EC 1.2.1.10). Catalysed by acetaldehyde dehydrogenase: NBH00_20095.

Further reactions:
* Acetyl-CoA <=> Malonyl-CoA. ATP + Acetyl-CoA + HCO3- <=> ADP + Orthophosphate + Malonyl-CoA (R00742, EC 6.4.1.2). Catalysed by acetyl-CoA carboxylase biotin carboxyl carrier protein: NBH00_05570, NBH00_08315; acetyl-CoA/propionyl-CoA/long-chain acyl-CoA carboxylase, biotin carboxylase, biotin carboxyl carrier protein: NBH00_01945.
* 3-Hydroxypropionyl-CoA <=> Propenoyl-CoA. 3-Hydroxypropionyl-CoA <=> Propenoyl-CoA + H2O (R03045, EC 4.2.1.116, 4.2.1.17). Catalysed by enoyl-CoA hydratase: NBH00_01270, NBH00_03305, NBH00_08380; 3-hydroxyacyl-CoA dehydrogenase / enoyl-CoA hydratase / 3-hydroxybutyryl-CoA epimerase: NBH00_04375; 3-hydroxypropionyl-coenzyme A dehydratase: NBH00_05565, NBH00_06975.
* Propanoyl-CoA <=> (S)-Methylmalonyl-CoA. ATP + Propanoyl-CoA + HCO3- <=> ADP + Orthophosphate + (S)-Methylmalonyl-CoA (R01859, EC 6.4.1.3). Catalysed by propionyl-CoA carboxylase alpha subunit: NBH00_18260; acetyl-CoA/propionyl-CoA/long-chain acyl-CoA carboxylase, biotin carboxylase, biotin carboxyl carrier protein: NBH00_01945.
* (S)-Methylmalonyl-CoA <=> (R)-Methylmalonyl-CoA. (R)-Methylmalonyl-CoA <=> (S)-Methylmalonyl-CoA (R02765, EC 5.1.99.1). Catalysed by methylmalonyl-CoA/ethylmalonyl-CoA epimerase: mce (NBH00_24540).
* (R)-Methylmalonyl-CoA <=> Succinyl-CoA (R00833, EC 5.4.99.2). Catalysed by methylmalonyl-CoA mutase, N-terminal domain: NBH00_02035, NBH00_09860; methylmalonyl-CoA mutase, C-terminal domain: NBH00_20015.
* Propanoyl-CoA <=> L-erythro-3-Methylmalyl-CoA. Propanoyl-CoA + Glyoxylate <=> L-erythro-3-Methylmalyl-CoA (R00934, EC 4.1.3.24). Catalysed by malyl-CoA/(S)-citramalyl-CoA lyase: NBH00_07200.
* (3S)-Citramalyl-CoA <=> Acetyl-CoA + Pyruvate (R00237, EC 4.1.3.25). Catalysed by malyl-CoA/(S)-citramalyl-CoA lyase: NBH00_07200.
* Crotonoyl-CoA <=> (S)-3-Hydroxybutanoyl-CoA. (S)-3-Hydroxybutanoyl-CoA <=> Crotonoyl-CoA + H2O (R03026, EC 4.2.1.17). Catalysed by enoyl-CoA hydratase: NBH00_01270, NBH00_03305, NBH00_08380; 3-hydroxyacyl-CoA dehydrogenase / enoyl-CoA hydratase / 3-hydroxybutyryl-CoA epimerase: NBH00_04375; enoyl-CoA hydratase / 3-hydroxyacyl-CoA dehydrogenase: NBH00_06140.
* (S)-3-Hydroxybutanoyl-CoA <=> Acetoacetyl-CoA. (S)-3-Hydroxybutanoyl-CoA + NAD+ <=> Acetoacetyl-CoA + NADH + H+ (R01975, EC 1.1.1.35). Catalysed by 3-hydroxyacyl-CoA dehydrogenase / enoyl-CoA hydratase / 3-hydroxybutyryl-CoA epimerase: NBH00_04375; enoyl-CoA hydratase / 3-hydroxyacyl-CoA dehydrogenase: NBH00_06140.
* Acetoacetyl-CoA <=> Acetyl-CoA. 2 Acetyl-CoA <=> CoA + Acetoacetyl-CoA (R00238, EC 2.3.1.16, 2.3.1.9). Catalysed by acetyl-CoA C-acetyltransferase: NBH00_04370, NBH00_04635, bktB (NBH00_05470), NBH00_08545, NBH00_09410, NBH00_09835, NBH00_12570, NBH00_16665, NBH00_18280, NBH00_19945, NBH00_20310; acetyl-CoA acyltransferase: NBH00_20370, NBH00_20685.
* Catechol <=> 2-Hydroxymuconate semialdehyde. Catechol + Oxygen <=> 2-Hydroxymuconate semialdehyde (R00816, EC 1.13.11.2). Catalysed by catechol 2,3-dioxygenase: NBH00_20080; catechol 2,3-dioxygenase: NBH00_04445, NBH00_04450.
* 4-Methylcatechol <=> 2-Hydroxy-5-methyl-cis,cis-muconic semialdehyde. 4-Methylcatechol + Oxygen <=> 2-Hydroxy-5-methyl-cis,cis-muconic semialdehyde (R05295, EC 1.13.11.2). Catalysed by catechol 2,3-dioxygenase: NBH00_20080; catechol 2,3-dioxygenase: NBH00_04445, NBH00_04450.
* 2-Hydroxy-cis-hex-2,4-dienoate <=> 4-Hydroxy-2-oxohexanoic acid. 2-Hydroxy-cis-hex-2,4-dienoate + H2O <=> 4-Hydroxy-2-oxohexanoic acid (R05864, EC 4.2.1.132). Catalysed by 2-oxopent-4-enoate/cis-2-oxohex-4-enoate hydratase: NBH00_20090.
* Crotonoyl-CoA <=> (2S)-Ethylmalonyl-CoA. (2S)-Ethylmalonyl-CoA + NADP+ <=> Crotonoyl-CoA + CO2 + NADPH + H+ (R09291, EC 1.3.1.85). Catalysed by crotonyl-CoA carboxylase/reductase: ccrA (NBH00_07305).
* (2S)-Ethylmalonyl-CoA <=> (2R)-Ethylmalonyl-CoA (R09979, EC 5.1.99.1). Catalysed by methylmalonyl-CoA/ethylmalonyl-CoA epimerase: mce.
* (2R)-Ethylmalonyl-CoA <=> (2S)-Methylsuccinyl-CoA (R09292, EC 5.4.99.63). Catalysed by ethylmalonyl-CoA mutase: NBH00_07265.
* Oxaloacetate + Acetyl-CoA <=> Citrate. Citrate + CoA <=> Acetyl-CoA + H2O + Oxaloacetate (R00351, EC 2.3.3.1). Catalysed by citrate synthase: NBH00_23010, NBH00_24235.
* Isocitrate <=> Oxalosuccinate. Isocitrate + NADP+ <=> Oxalosuccinate + NADPH + H+ (R01899, EC 1.1.1.42). Catalysed by isocitrate dehydrogenase: NBH00_19270.
* Oxalosuccinate <=> 2-Oxoglutarate. Oxalosuccinate <=> 2-Oxoglutarate + CO2 (R00268, EC 1.1.1.42). Catalysed by isocitrate dehydrogenase: NBH00_19270.
* 2-Oxoglutarate <=> L-Glutamate. L-Glutamate + NADP+ + H2O <=> 2-Oxoglutarate + Ammonia + NADPH + H+ (R00248, EC 1.4.1.13, 1.4.1.3). Catalysed by glutamate dehydrogenase (NAD(P)+): NBH00_00775, NBH00_07220; glutamate synthase (NADPH) large chain: gltB (NBH00_10310); glutamate synthase (NADPH) small chain: NBH00_10315.
* 5-Oxopentanoate <=> Glutarate. 5-Oxopentanoate + NAD+ + H2O <=> Glutarate + NADH + H+ (R02401, EC 1.2.1.20). Catalysed by succinate-semialdehyde dehydrogenase / glutarate-semialdehyde dehydrogenase: NBH00_24470.
* 4-Methylbenzyl alcohol <=> p-Tolualdehyde. 4-Methylbenzyl alcohol + NAD+ <=> p-Tolualdehyde + NADH + H+ (R05282, EC 1.1.1.90). Catalysed by aryl-alcohol dehydrogenase: NBH00_14965, NBH00_20005.
* 2-Methylbenzyl alcohol <=> 2-Methylbenzaldehyde. 2-Methylbenzyl alcohol + NAD+ <=> 2-Methylbenzaldehyde + NADH + H+ (R05348, EC 1.1.1.90). Catalysed by aryl-alcohol dehydrogenase: NBH00_14965, NBH00_20005.
* 3-Methylbenzyl alcohol <=> 3-Methylbenzaldehyde. 3-Methylbenzyl alcohol + NAD+ <=> 3-Methylbenzaldehyde + NADH + H+ (R05347, EC 1.1.1.90). Catalysed by aryl-alcohol dehydrogenase: NBH00_14965, NBH00_20005.
* 2-(1,2-Epoxy-1,2-dihydrophenyl)acetyl-CoA <=> 2-Oxepin-2(3H)-ylideneacetyl-CoA (R09837, EC 5.3.3.18). Catalysed by 2-(1,2-epoxy-1,2-dihydrophenyl)acetyl-CoA isomerase: NBH00_04165, NBH00_12595, NBH00_19430, NBH00_19460, NBH00_20020, NBH00_20180.
* 3-Oxo-5,6-dehydrosuberyl-CoA <=> 5-Carboxy-2-pentenoyl-CoA. 3-Oxo-5,6-dehydrosuberyl-CoA + CoA <=> 5-Carboxy-2-pentenoyl-CoA + Acetyl-CoA (R09839, EC 2.3.1.223). Catalysed by 2-(1,2-epoxy-1,2-dihydrophenyl)acetyl-CoA isomerase: NBH00_04165, NBH00_12595, NBH00_19430, NBH00_19460, NBH00_20020, NBH00_20180.
* 5-Carboxy-2-pentenoyl-CoA <=> (3S)-3-Hydroxyadipyl-CoA. 5-Carboxy-2-pentenoyl-CoA + H2O <=> (3S)-3-Hydroxyadipyl-CoA (R06942, EC 4.2.1.17). Catalysed by enoyl-CoA hydratase: NBH00_01270, NBH00_03305, NBH00_08380; 3-hydroxyacyl-CoA dehydrogenase / enoyl-CoA hydratase / 3-hydroxybutyryl-CoA epimerase: NBH00_04375.
* (3S)-3-Hydroxyadipyl-CoA <=> 3-Oxoadipyl-CoA. (3S)-3-Hydroxyadipyl-CoA + NAD+ <=> 3-Oxoadipyl-CoA + NADH + H+ (R06941, EC 1.1.1.157, 1.1.1.35). Catalysed by 3-hydroxybutyryl-CoA dehydrogenase: NBH00_04325, NBH00_10125, NBH00_20330; 3-hydroxyacyl-CoA dehydrogenase / enoyl-CoA hydratase / 3-hydroxybutyryl-CoA epimerase: NBH00_04375.
* 3-Oxoadipyl-CoA <=> Succinyl-CoA. Succinyl-CoA + Acetyl-CoA <=> CoA + 3-Oxoadipyl-CoA (R00829, EC 2.3.1.16). Catalysed by acetyl-CoA acyltransferase: NBH00_20370, NBH00_20685.
* Coenzyme M 7-mercaptoheptanoylthreonine-phosphate heterodisulfide <=> Coenzyme B + Coenzyme M. Coenzyme B + Coenzyme M + 2 Oxidized ferredoxin <=> Coenzyme M 7-mercaptoheptanoylthreonine-phosphate heterodisulfide + 2 Reduced ferredoxin + 2 H+ (R11931, EC 1.8.7.3). Catalysed by heterodisulfide reductase subunit B2: NBH00_11860; heterodisulfide reductase subunit C2: NBH00_11855.
* Coenzyme M 7-mercaptoheptanoylthreonine-phosphate heterodisulfide <=> Coenzyme B + Coenzyme M. Coenzyme B + Coenzyme M + 2 Coenzyme F420 + 2 Reduced ferredoxin + 2 H+ <=> Coenzyme M 7-mercaptoheptanoylthreonine-phosphate heterodisulfide + 2 Reduced coenzyme F420 + 2 Oxidized ferredoxin (R11928, EC 1.8.98.4). Catalysed by heterodisulfide reductase subunit B2: NBH00_11860; heterodisulfide reductase subunit C2: NBH00_11855.
* Coenzyme M 7-mercaptoheptanoylthreonine-phosphate heterodisulfide <=> Coenzyme B + Coenzyme M. Coenzyme B + Coenzyme M + 2 Reduced ferredoxin + 2 H+ <=> Coenzyme M 7-mercaptoheptanoylthreonine-phosphate heterodisulfide + 2 Oxidized ferredoxin + 2 Hydrogen (R11943, EC 1.8.98.5). Catalysed by heterodisulfide reductase subunit B2: NBH00_11860; heterodisulfide reductase subunit C2: NBH00_11855.
* Coenzyme M 7-mercaptoheptanoylthreonine-phosphate heterodisulfide <=> Coenzyme B + Coenzyme M. Coenzyme B + Coenzyme M + 2 Reduced ferredoxin + 2 CO2 + 2 H+ <=> Coenzyme M 7-mercaptoheptanoylthreonine-phosphate heterodisulfide + 2 Oxidized ferredoxin + 2 Formate (R11944, EC 1.8.98.6). Catalysed by heterodisulfide reductase subunit B2: NBH00_11860; heterodisulfide reductase subunit C2: NBH00_11855.
* Acetate <=> Acetyl-CoA. ATP + Acetate + CoA <=> AMP + Diphosphate + Acetyl-CoA (R00235, EC 6.2.1.1). Catalysed by acetyl-CoA synthetase: acs (NBH00_08875), NBH00_10480, NBH00_20050, NBH00_22550, acs (NBH00_22700).
* 10-Formyltetrahydrofolate <=> 5,10-Methenyltetrahydrofolate. 5,10-Methenyltetrahydrofolate + H2O <=> 10-Formyltetrahydrofolate + H+ (R01655, EC 3.5.4.9). Catalysed by methylenetetrahydrofolate dehydrogenase (NADP+) / methenyltetrahydrofolate cyclohydrolase: folD (NBH00_16520).
* 5,10-Methenyltetrahydrofolate <=> 5,10-Methylenetetrahydrofolate. 5,10-Methylenetetrahydrofolate + NADP+ <=> 5,10-Methenyltetrahydrofolate + NADPH (R01220, EC 1.5.1.5). Catalysed by methylenetetrahydrofolate dehydrogenase (NADP+) / methenyltetrahydrofolate cyclohydrolase: folD.
* 5,10-Methylenetetrahydrofolate <=> 5-Methyltetrahydrofolate. 5-Methyltetrahydrofolate + NAD+ <=> 5,10-Methylenetetrahydrofolate + NADH + H+ (R07168, EC 1.5.1.54). Catalysed by methylenetetrahydrofolate reductase (NADH): metF (NBH00_23030).
* Phosphoenolpyruvate <=> (2R)-O-Phospho-3-sulfolactate. (2R)-O-Phospho-3-sulfolactate <=> Sulfite + Phosphoenolpyruvate (R07476, EC 4.4.1.19). Catalysed by phosphosulfolactate synthase: NBH00_00670.
* (2R)-3-Sulfolactate <=> 3-Sulfopyruvate. (2R)-3-Sulfolactate + NAD+ <=> 3-Sulfopyruvate + NADH + H+ (R07136, EC 1.1.1.37). Catalysed by malate dehydrogenase: NBH00_19250, NBH00_19265.
* L-Aspartate <=> 4-Phospho-L-aspartate. ATP + L-Aspartate <=> ADP + 4-Phospho-L-aspartate (R00480, EC 2.7.2.4). Catalysed by aspartate kinase: NBH00_19340.
* 4-Phospho-L-aspartate <=> L-Aspartate 4-semialdehyde. L-Aspartate 4-semialdehyde + Orthophosphate + NADP+ <=> 4-Phospho-L-aspartate + NADPH + H+ (R02291, EC 1.2.1.11). Catalysed by aspartate-semialdehyde dehydrogenase: NBH00_19335.
* p-Cumate <=> cis-2,3-Dihydroxy-2,3-dihydro-p-cumate. p-Cumate + Oxygen + NADH + H+ <=> cis-2,3-Dihydroxy-2,3-dihydro-p-cumate + NAD+ (R05247, EC 1.14.12.25). Catalysed by p-cumate 2,3-dioxygenase subunit alpha: NBH00_20075; p-cumate 2,3-dioxygenase subunit beta: NBH00_20065.
* cis-2,3-Dihydroxy-2,3-dihydro-p-cumate <=> 2,3-Dihydroxy-p-cumate. cis-2,3-Dihydroxy-2,3-dihydro-p-cumate + NAD+ <=> 2,3-Dihydroxy-p-cumate + NADH + H+ (R05240, EC 1.3.1.58). Catalysed by 2,3-dihydroxy-2,3-dihydro-p-cumate dehydrogenase: NBH00_20070.
* Cyclohexane-1-carbonyl-CoA <=> Cyclohex-1-ene-1-carbonyl-CoA. Cyclohexane-1-carbonyl-CoA + Acceptor <=> Cyclohex-1-ene-1-carbonyl-CoA + Reduced acceptor (R05619, EC 1.3.-.-). Catalysed by cyclohexanecarboxyl-CoA dehydrogenase: NBH00_08105, NBH00_08460, NBH00_10905.
* 2-Hydroxycyclohexane-1-carbonyl-CoA <=> 2-Oxocyclohexane-1-carbonyl-CoA. 2-Hydroxycyclohexane-1-carbonyl-CoA + NAD+ <=> 2-Oxocyclohexane-1-carbonyl-CoA + NADH + H+ (R05582, EC 1.1.1.-). Catalysed by 2-hydroxycyclohexanecarboxyl-CoA dehydrogenase: NBH00_18330, NBH00_19980.
* D-Fructose 6-phosphate <=> D-Fructose 1,6-bisphosphate. ATP + D-Fructose 6-phosphate <=> ADP + D-Fructose 1,6-bisphosphate (R00756, EC 2.7.1.11). Catalysed by ATP-dependent phosphofructokinase / diphosphate-dependent phosphofructokinase: NBH00_05845.
* Sulfate <=> Adenylyl sulfate. ATP + Sulfate <=> Diphosphate + Adenylyl sulfate (R00529, EC 2.7.7.4). Catalysed by sulfate adenylyltransferase subunit 1: NBH00_01950; sulfate adenylyltransferase subunit 2: cysD (NBH00_01955).
* 3'-Phosphoadenylyl sulfate <=> Sulfite. Thioredoxin + 3'-Phosphoadenylyl sulfate <=> Thioredoxin disulfide + Sulfite + Adenosine 3',5'-bisphosphate (R02021, EC 1.8.4.8). Catalysed by phosphoadenosine phosphosulfate reductase: NBH00_01965.
* 2-Oxo-2,3-dihydrofuran-5-acetate <=> 3-Oxoadipate. 2-Oxo-2,3-dihydrofuran-5-acetate + H2O <=> 3-Oxoadipate (R02991, EC 3.1.1.24). Catalysed by 3-oxoadipate enol-lactonase: NBH00_15975.
* Benzyl alcohol <=> Benzaldehyde. Benzyl alcohol + NAD+ <=> Benzaldehyde + NADH + H+ (R01763, EC 1.1.1.90). Catalysed by aryl-alcohol dehydrogenase: NBH00_14965, NBH00_20005.
* Nitrate <=> Nitrite. Nitrate + Hydroquinone <=> Nitrite + Quinone + H2O (R09497, EC 1.7.5.1). Catalysed by nitrate reductase gamma subunit: narI.
* (Z)-But-2-ene-1,2,3-tricarboxylate <=> (2S,3R)-3-Hydroxybutane-1,2,3-tricarboxylate. (2S,3R)-3-Hydroxybutane-1,2,3-tricarboxylate <=> (Z)-But-2-ene-1,2,3-tricarboxylate + H2O (R04425, EC 4.2.1.99). Catalysed by aconitate hydratase A / 2-methylisocitrate dehydratase: acnA.
* Acetaldehyde <=> Acetate. Acetaldehyde + NAD+ + H2O <=> Acetate + NADH + H+ (R00710, EC 1.2.1.3). Catalysed by aldehyde dehydrogenase (NAD+): NBH00_20645.
* Glycolate <=> Glyoxylate. Glycolate + Oxygen <=> Glyoxylate + Hydrogen peroxide (R00475, EC 1.1.3.15). Catalysed by glycolate dehydrogenase FAD-linked subunit: NBH00_24105.
* Glycolate <=> Glyoxylate. Glycolate + Acceptor <=> Glyoxylate + Reduced acceptor (R00476, EC 1.1.99.14). Catalysed by glycolate dehydrogenase FAD-linked subunit: NBH00_24105.
* Glycolate <=> Glyoxylate. Glycolate + NAD+ <=> Glyoxylate + NADH + H+ (R00717, EC 1.1.1.26). Catalysed by glyoxylate reductase: NBH00_18840.
* Succinate + 2-Hydroxy-2,4-pentadienoate <=> 2-Hydroxy-6-oxonona-2,4-diene-1,9-dioate. 2-Hydroxy-2,4-pentadienoate + Succinate <=> 2-Hydroxy-6-oxonona-2,4-diene-1,9-dioate + H2O (R02603, EC 3.7.1.14). Catalysed by 2-hydroxy-6-oxonona-2,4-dienedioate hydrolase: NBH00_20055.
* Pyruvate <=> Phosphoenolpyruvate. ATP + Pyruvate <=> ADP + Phosphoenolpyruvate (R00200, EC 2.7.1.40). Catalysed by pyruvate kinase: pyk (NBH00_01830), pyk (NBH00_23070).
* Phosphoenolpyruvate <=> Enolpyruvoyl-2-diphospho-5'-guanosine. Phosphoenolpyruvate + GTP <=> Enolpyruvoyl-2-diphospho-5'-guanosine + Diphosphate (R12646, EC 2.7.7.105). Catalysed by 2-phospho-L-lactate/phosphoenolpyruvate guanylyltransferase: cofC.
* Enolpyruvoyl-2-diphospho-5'-guanosine + 7,8-Didemethyl-8-hydroxy-5-deazariboflavin <=> Dehydro coenzyme F420-0. Enolpyruvoyl-2-diphospho-5'-guanosine + 7,8-Didemethyl-8-hydroxy-5-deazariboflavin <=> GMP + Dehydro coenzyme F420-0 (R12648, EC 2.7.8.28). Catalysed by LPPG:FO 2-phospho-L-lactate transferase: cofD.
* Pyruvate <=> Acetyl-CoA. Pyruvate + CoA + NAD+ <=> Acetyl-CoA + CO2 + NADH + H+ (R00209, EC 1.2.1.104). Catalysed by pyruvate dehydrogenase E1 component: aceE (NBH00_04540); dihydrolipoyl dehydrogenase: lpdA (NBH00_00910), lpdA (NBH00_04555); pyruvate dehydrogenase E2 component (dihydrolipoyllysine-residue acetyltransferase): NBH00_00890, aceF (NBH00_04545).
